One subsystem of Lactobacillus plantarum WCFS1 (zimmmermann-kogadeeva-group/GEMsembler), a genome-scale metabolic model of Lactiplantibacillus plantarum WCFS1: 229 reactions and 4 genes (part 1 of 2).

- mucin-type O-glycan No 114 + H2O → mucin-type O-glycan No 112 + D-Galactose in the extracellular. Alpha-galactosidase, mucin-type O-glycans, extracellular, encoded by 220668.9.peg.2901.
- mucin-type O-glycan No 112 + H2O → mucin-type O-glycan No 46 + D-Galactose in the extracellular. Alpha-galactosidase, mucin-type O-glycans, extracellular, encoded by 220668.9.peg.2901.
- mucin-type O-glycan No 46 + H2O → Core 2 + D-Galactose in the extracellular. Beta-galactosidase, mucin-type O-glycans, extracellular, encoded by 220668.9.peg.2886 or (220668.9.peg.2899 and 220668.9.peg.2900).
- Core 2 + H2O → Core 6 + D-Galactose in the extracellular. Beta-galactosidase, mucin-type O-glycans, extracellular, encoded by 220668.9.peg.2886 or (220668.9.peg.2899 and 220668.9.peg.2900).
- mucin-type O-glycan No 46 + H2O → F1alpha + D-Galactose in the extracellular. Beta-galactosidase, mucin-type O-glycans, extracellular, encoded by 220668.9.peg.2886 or (220668.9.peg.2899 and 220668.9.peg.2900).
- mucin-type O-glycan No 112 + H2O → mucin-type O-glycan No 160 + D-Galactose in the extracellular. Beta-galactosidase, mucin-type O-glycans, extracellular, encoded by 220668.9.peg.2886 or (220668.9.peg.2899 and 220668.9.peg.2900).
- mucin-type O-glycan No 160 + H2O → F1alpha + D-Galactose in the extracellular. Alpha-galactosidase, mucin-type O-glycans, extracellular, encoded by 220668.9.peg.2901.
- mucin-type O-glycan No 115 + H2O → mucin-type O-glycan No 113 + D-Galactose in the extracellular. Alpha-galactosidase, mucin-type O-glycans, extracellular, encoded by 220668.9.peg.2901.
- mucin-type O-glycan No 113 + H2O → mucin-type O-glycan No 163 + D-Galactose in the extracellular. Beta-galactosidase, mucin-type O-glycans, extracellular, encoded by 220668.9.peg.2886 or (220668.9.peg.2899 and 220668.9.peg.2900).
- mucin-type O-glycan No 163 + H2O → mucin-type O-glycan No 154 + D-Galactose in the extracellular. Beta-galactosidase, mucin-type O-glycans, extracellular, encoded by 220668.9.peg.2886 or (220668.9.peg.2899 and 220668.9.peg.2900).
- mucin-type O-glycan No 113 + H2O → mucin-type O-glycan No 83 + D-Galactose in the extracellular. Beta-galactosidase, mucin-type O-glycans, extracellular, encoded by 220668.9.peg.2886 or (220668.9.peg.2899 and 220668.9.peg.2900).
- mucin-type O-glycan No 83 + H2O → mucin-type O-glycan No 154 + D-Galactose in the extracellular. Beta-galactosidase, mucin-type O-glycans, extracellular, encoded by 220668.9.peg.2886 or (220668.9.peg.2899 and 220668.9.peg.2900).
- mucin-type O-glycan No 104 + H2O → mucin-type O-glycan No 91 + D-Galactose in the extracellular. Alpha-galactosidase, mucin-type O-glycans, extracellular, encoded by 220668.9.peg.2901.
- mucin-type O-glycan No 91 + H2O → mucin-type O-glycan No 28 + D-Galactose in the extracellular. Alpha-galactosidase, mucin-type O-glycans, extracellular, encoded by 220668.9.peg.2901.
- mucin-type O-glycan No 28 + H2O → mucin-type O-glycan No 143 + D-Galactose in the extracellular. Beta-galactosidase, mucin-type O-glycans, extracellular, encoded by 220668.9.peg.2886 or (220668.9.peg.2899 and 220668.9.peg.2900).
- mucin-type O-glycan No 91 + H2O → mucin-type O-glycan No 139 + D-Galactose in the extracellular. Beta-galactosidase, mucin-type O-glycans, extracellular, encoded by 220668.9.peg.2886 or (220668.9.peg.2899 and 220668.9.peg.2900).
- mucin-type O-glycan No 139 + H2O → mucin-type O-glycan No 143 + D-Galactose in the extracellular. Alpha-galactosidase, mucin-type O-glycans, extracellular, encoded by 220668.9.peg.2901.
- mucin-type O-glycan No 195 + H2O → mucin-type O-glycan No 22 + D-Galactose in the extracellular. Alpha-galactosidase, mucin-type O-glycans, extracellular, encoded by 220668.9.peg.2901.
- mucin-type O-glycan No 196 + H2O → T antigen (core 1) + D-Galactose in the extracellular. Alpha-galactosidase, mucin-type O-glycans, extracellular, encoded by 220668.9.peg.2901.
- mucin-type O-glycan No 31 + H2O → mucin-type O-glycan No 26 + D-Galactose in the extracellular. Alpha-galactosidase, mucin-type O-glycans, extracellular, encoded by 220668.9.peg.2901.
- mucin-type O-glycan No 26 + H2O → mucin-type O-glycan No 23 + D-Galactose in the extracellular. Beta-galactosidase, mucin-type O-glycans, extracellular, encoded by 220668.9.peg.2886 or (220668.9.peg.2899 and 220668.9.peg.2900).
- mucin-type O-glycan No 35 + H2O → mucin-type O-glycan No 69 + D-Galactose in the extracellular. Alpha-galactosidase, mucin-type O-glycans, extracellular, encoded by 220668.9.peg.2901.
- mucin-type O-glycan No 36 + H2O → mucin-type O-glycan No 70 + D-Galactose in the extracellular. Alpha-galactosidase, mucin-type O-glycans, extracellular, encoded by 220668.9.peg.2901.
- mucin-type O-glycan No 70 + H2O → mucin-type O-glycan No 145 + D-Galactose in the extracellular. Beta-galactosidase, mucin-type O-glycans, extracellular, encoded by 220668.9.peg.2886 or (220668.9.peg.2899 and 220668.9.peg.2900).
- mucin-type O-glycan No 42 + H2O → mucin-type O-glycan No 34 + D-Galactose in the extracellular. Alpha-galactosidase, mucin-type O-glycans, extracellular, encoded by 220668.9.peg.2901.
- mucin-type O-glycan No 34 + H2O → mucin-type O-glycan No 30 + D-Galactose in the extracellular. Alpha-galactosidase, mucin-type O-glycans, extracellular, encoded by 220668.9.peg.2901.
- mucin-type O-glycan No 42 + H2O → mucin-type O-glycan No 71 + D-Galactose in the extracellular. Alpha-galactosidase, mucin-type O-glycans, extracellular, encoded by 220668.9.peg.2901.
- mucin-type O-glycan No 71 + H2O → mucin-type O-glycan No 30 + D-Galactose in the extracellular. Alpha-galactosidase, mucin-type O-glycans, extracellular, encoded by 220668.9.peg.2901.
- mucin-type O-glycan No 104 + H2O → mucin-type O-glycan No 96 + D-Galactose in the extracellular. Alpha-galactosidase, mucin-type O-glycans, extracellular, encoded by 220668.9.peg.2901.
- mucin-type O-glycan No 96 + H2O → mucin-type O-glycan No 28 + D-Galactose in the extracellular. Alpha-galactosidase, mucin-type O-glycans, extracellular, encoded by 220668.9.peg.2901.
- mucin-type O-glycan No 56 + H2O → mucin-type O-glycan No 55 + D-Galactose in the extracellular. Alpha-galactosidase, mucin-type O-glycans, extracellular, encoded by 220668.9.peg.2901.
- mucin-type O-glycan No 90 + H2O → mucin-type O-glycan No 27 + D-Galactose in the extracellular. Alpha-galactosidase, mucin-type O-glycans, extracellular, encoded by 220668.9.peg.2901.
- mucin-type O-glycan No 27 + H2O → mucin-type O-glycan No 142 + D-Galactose in the extracellular. Beta-galactosidase, mucin-type O-glycans, extracellular, encoded by 220668.9.peg.2886 or (220668.9.peg.2899 and 220668.9.peg.2900).
- mucin-type O-glycan No 92 + H2O → mucin-type O-glycan No 28 + D-Galactose in the extracellular. Alpha-galactosidase, mucin-type O-glycans, extracellular, encoded by 220668.9.peg.2901.
- mucin-type O-glycan No 93 + H2O → mucin-type O-glycan No 74 + D-Galactose in the extracellular. Alpha-galactosidase, mucin-type O-glycans, extracellular, encoded by 220668.9.peg.2901.
- mucin-type O-glycan No 74 + H2O → mucin-type O-glycan No 141 + D-Galactose in the extracellular. Beta-galactosidase, mucin-type O-glycans, extracellular, encoded by 220668.9.peg.2886 or (220668.9.peg.2899 and 220668.9.peg.2900).
- mucin-type O-glycan No 141 + H2O → mucin-type O-glycan No 182 + D-Galactose in the extracellular. Beta-galactosidase, mucin-type O-glycans, extracellular, encoded by 220668.9.peg.2886 or (220668.9.peg.2899 and 220668.9.peg.2900).
- mucin-type O-glycan No 74 + H2O → mucin-type O-glycan No 144 + D-Galactose in the extracellular. Beta-galactosidase, mucin-type O-glycans, extracellular, encoded by 220668.9.peg.2886 or (220668.9.peg.2899 and 220668.9.peg.2900).
- mucin-type O-glycan No 144 + H2O → mucin-type O-glycan No 182 + D-Galactose in the extracellular. Beta-galactosidase, mucin-type O-glycans, extracellular, encoded by 220668.9.peg.2886 or (220668.9.peg.2899 and 220668.9.peg.2900).
- mucin-type O-glycan No 105 + H2O → mucin-type O-glycan No 94 + D-Galactose in the extracellular. Alpha-galactosidase, mucin-type O-glycans, extracellular, encoded by 220668.9.peg.2901.
- mucin-type O-glycan No 94 + H2O → mucin-type O-glycan No 26 + D-Galactose in the extracellular. Alpha-galactosidase, mucin-type O-glycans, extracellular, encoded by 220668.9.peg.2901.
- released mucin-type O-glycan No 104 + H2O → released mucin-type O-glycan No 91 + D-Galactose in the extracellular. Alpha-galactosidase, mucin-type O-glycans, extracellular, encoded by 220668.9.peg.2901.
- released mucin-type O-glycan No 91 + H2O → released mucin-type O-glycan No 28 + D-Galactose in the extracellular. Alpha-galactosidase, mucin-type O-glycans, extracellular, encoded by 220668.9.peg.2901.
- released mucin-type O-glycan No 28 + H2O → released mucin-type O-glycan No 143 + D-Galactose in the extracellular. Beta-galactosidase, mucin-type O-glycans, extracellular, encoded by 220668.9.peg.2886 or (220668.9.peg.2899 and 220668.9.peg.2900).
- released mucin-type O-glycan No 91 + H2O → released mucin-type O-glycan No 139 + D-Galactose in the extracellular. Beta-galactosidase, mucin-type O-glycans, extracellular, encoded by 220668.9.peg.2886 or (220668.9.peg.2899 and 220668.9.peg.2900).
- released mucin-type O-glycan No 139 + H2O → released mucin-type O-glycan No 143 + D-Galactose in the extracellular. Alpha-galactosidase, mucin-type O-glycans, extracellular, encoded by 220668.9.peg.2901.
- released mucin-type O-glycan No 104 + H2O → released mucin-type O-glycan No 96 + D-Galactose in the extracellular. Alpha-galactosidase, mucin-type O-glycans, extracellular, encoded by 220668.9.peg.2901.
- released mucin-type O-glycan No 96 + H2O → released mucin-type O-glycan No 28 + D-Galactose in the extracellular. Alpha-galactosidase, mucin-type O-glycans, extracellular, encoded by 220668.9.peg.2901.
- released mucin-type O-glycan No 105 + H2O → released mucin-type O-glycan No 94 + D-Galactose in the extracellular. Alpha-galactosidase, mucin-type O-glycans, extracellular, encoded by 220668.9.peg.2901.
- released mucin-type O-glycan No 94 + H2O → released mucin-type O-glycan No 26 + D-Galactose in the extracellular. Alpha-galactosidase, mucin-type O-glycans, extracellular, encoded by 220668.9.peg.2901.
- released mucin-type O-glycan No 26 + H2O → released mucin-type O-glycan No 23 + D-Galactose in the extracellular. Beta-galactosidase, mucin-type O-glycans, extracellular, encoded by 220668.9.peg.2886 or (220668.9.peg.2899 and 220668.9.peg.2900).
- released mucin-type O-glycan No 105 + H2O → released mucin-type O-glycan No 95 + D-Galactose in the extracellular. Alpha-galactosidase, mucin-type O-glycans, extracellular, encoded by 220668.9.peg.2901.
- released mucin-type O-glycan No 95 + H2O → released mucin-type O-glycan No 26 + D-Galactose in the extracellular. Alpha-galactosidase, mucin-type O-glycans, extracellular, encoded by 220668.9.peg.2901.
- released mucin-type O-glycan No 95 + H2O → released mucin-type O-glycan No 137 + D-Galactose in the extracellular. Beta-galactosidase, mucin-type O-glycans, extracellular, encoded by 220668.9.peg.2886 or (220668.9.peg.2899 and 220668.9.peg.2900).
- released mucin-type O-glycan No 137 + H2O → released mucin-type O-glycan No 23 + D-Galactose in the extracellular. Alpha-galactosidase, mucin-type O-glycans, extracellular, encoded by 220668.9.peg.2901.
- released mucin-type O-glycan No 106 + H2O → released mucin-type O-glycan No 99 + D-Galactose in the extracellular. Alpha-galactosidase, mucin-type O-glycans, extracellular, encoded by 220668.9.peg.2901.
- released mucin-type O-glycan No 99 + H2O → released mucin-type O-glycan No 161 + D-Galactose in the extracellular. Beta-galactosidase, mucin-type O-glycans, extracellular, encoded by 220668.9.peg.2886 or (220668.9.peg.2899 and 220668.9.peg.2900).
- released mucin-type O-glycan No 107 + H2O → released mucin-type O-glycan No 98 + D-Galactose in the extracellular. Alpha-galactosidase, mucin-type O-glycans, extracellular, encoded by 220668.9.peg.2901.
- released mucin-type O-glycan No 98 + H2O → released mucin-type O-glycan No 32 + D-Galactose in the extracellular. Beta-galactosidase, mucin-type O-glycans, extracellular, encoded by 220668.9.peg.2886 or (220668.9.peg.2899 and 220668.9.peg.2900).
- released mucin-type O-glycan No 111 + H2O → released mucin-type O-glycan No 79 + D-Galactose in the extracellular. Alpha-galactosidase, mucin-type O-glycans, extracellular, encoded by 220668.9.peg.2901.
- released mucin-type O-glycan No 79 + H2O → released Core 2 + D-Galactose in the extracellular. Beta-galactosidase, mucin-type O-glycans, extracellular, encoded by 220668.9.peg.2886 or (220668.9.peg.2899 and 220668.9.peg.2900).
- released Core 2 + H2O → Beta-1,6-N-acetylglucosamine-N-acetylgalactosamine + D-Galactose in the extracellular. Beta-galactosidase, mucin-type O-glycans, extracellular, encoded by 220668.9.peg.2886 or (220668.9.peg.2899 and 220668.9.peg.2900).
- released mucin-type O-glycan No 79 + H2O → released mucin-type O-glycan No 148 + D-Galactose in the extracellular. Beta-galactosidase, mucin-type O-glycans, extracellular, encoded by 220668.9.peg.2886 or (220668.9.peg.2899 and 220668.9.peg.2900).
- released mucin-type O-glycan No 148 + H2O → Beta-1,6-N-acetylglucosamine-N-acetylgalactosamine + D-Galactose in the extracellular. Beta-galactosidase, mucin-type O-glycans, extracellular, encoded by 220668.9.peg.2886 or (220668.9.peg.2899 and 220668.9.peg.2900).
- released mucin-type O-glycan No 114 + H2O → released mucin-type O-glycan No 97 + D-Galactose in the extracellular. Alpha-galactosidase, mucin-type O-glycans, extracellular, encoded by 220668.9.peg.2901.
- released mucin-type O-glycan No 97 + H2O → released mucin-type O-glycan No 78 + D-Galactose in the extracellular. Alpha-galactosidase, mucin-type O-glycans, extracellular, encoded by 220668.9.peg.2901.
- released mucin-type O-glycan No 78 + H2O → released Core 2 + D-Galactose in the extracellular. Beta-galactosidase, mucin-type O-glycans, extracellular, encoded by 220668.9.peg.2886 or (220668.9.peg.2899 and 220668.9.peg.2900).
- released mucin-type O-glycan No 78 + H2O → released F1alpha antigen + D-Galactose in the extracellular. Beta-galactosidase, mucin-type O-glycans, extracellular, encoded by 220668.9.peg.2886 or (220668.9.peg.2899 and 220668.9.peg.2900).
- released F1alpha antigen + H2O → Beta-1,6-N-acetylglucosamine-N-acetylgalactosamine + D-Galactose in the extracellular. Beta-galactosidase, mucin-type O-glycans, extracellular, encoded by 220668.9.peg.2886 or (220668.9.peg.2899 and 220668.9.peg.2900).
- released mucin-type O-glycan No 97 + H2O → released mucin-type O-glycan No 158 + D-Galactose in the extracellular. Beta-galactosidase, mucin-type O-glycans, extracellular, encoded by 220668.9.peg.2886 or (220668.9.peg.2899 and 220668.9.peg.2900).
- released mucin-type O-glycan No 158 + H2O → released Core 2 + D-Galactose in the extracellular. Alpha-galactosidase, mucin-type O-glycans, extracellular, encoded by 220668.9.peg.2901.
- released mucin-type O-glycan No 114 + H2O → released mucin-type O-glycan No 112 + D-Galactose in the extracellular. Alpha-galactosidase, mucin-type O-glycans, extracellular, encoded by 220668.9.peg.2901.
- released mucin-type O-glycan No 112 + H2O → released mucin-type O-glycan No 46 + D-Galactose in the extracellular. Alpha-galactosidase, mucin-type O-glycans, extracellular, encoded by 220668.9.peg.2901.
- released mucin-type O-glycan No 46 + H2O → released Core 2 + D-Galactose in the extracellular. Beta-galactosidase, mucin-type O-glycans, extracellular, encoded by 220668.9.peg.2886 or (220668.9.peg.2899 and 220668.9.peg.2900).
- released mucin-type O-glycan No 46 + H2O → released F1alpha antigen + D-Galactose in the extracellular. Beta-galactosidase, mucin-type O-glycans, extracellular, encoded by 220668.9.peg.2886 or (220668.9.peg.2899 and 220668.9.peg.2900).
- released mucin-type O-glycan No 112 + H2O → released mucin-type O-glycan No 160 + D-Galactose in the extracellular. Beta-galactosidase, mucin-type O-glycans, extracellular, encoded by 220668.9.peg.2886 or (220668.9.peg.2899 and 220668.9.peg.2900).
- released mucin-type O-glycan No 160 + H2O → released F1alpha antigen + D-Galactose in the extracellular. Alpha-galactosidase, mucin-type O-glycans, extracellular, encoded by 220668.9.peg.2901.
- mucin-type O-glycan No 105 + H2O → mucin-type O-glycan No 95 + D-Galactose in the extracellular. Alpha-galactosidase, mucin-type O-glycans, extracellular, encoded by 220668.9.peg.2901.
- mucin-type O-glycan No 95 + H2O → mucin-type O-glycan No 26 + D-Galactose in the extracellular. Alpha-galactosidase, mucin-type O-glycans, extracellular, encoded by 220668.9.peg.2901.
- mucin-type O-glycan No 95 + H2O → mucin-type O-glycan No 137 + D-Galactose in the extracellular. Beta-galactosidase, mucin-type O-glycans, extracellular, encoded by 220668.9.peg.2886 or (220668.9.peg.2899 and 220668.9.peg.2900).
- mucin-type O-glycan No 137 + H2O → mucin-type O-glycan No 23 + D-Galactose in the extracellular. Alpha-galactosidase, mucin-type O-glycans, extracellular, encoded by 220668.9.peg.2901.
- released mucin-type O-glycan No 115 + H2O → released mucin-type O-glycan No 113 + D-Galactose in the extracellular. Alpha-galactosidase, mucin-type O-glycans, extracellular, encoded by 220668.9.peg.2901.
- released mucin-type O-glycan No 113 + H2O → released mucin-type O-glycan No 163 + D-Galactose in the extracellular. Beta-galactosidase, mucin-type O-glycans, extracellular, encoded by 220668.9.peg.2886 or (220668.9.peg.2899 and 220668.9.peg.2900).
- released mucin-type O-glycan No 163 + H2O → released mucin-type O-glycan No 154 + D-Galactose in the extracellular. Beta-galactosidase, mucin-type O-glycans, extracellular, encoded by 220668.9.peg.2886 or (220668.9.peg.2899 and 220668.9.peg.2900).
- released mucin-type O-glycan No 113 + H2O → released mucin-type O-glycan No 83 + D-Galactose in the extracellular. Beta-galactosidase, mucin-type O-glycans, extracellular, encoded by 220668.9.peg.2886 or (220668.9.peg.2899 and 220668.9.peg.2900).
- released mucin-type O-glycan No 83 + H2O → released mucin-type O-glycan No 154 + D-Galactose in the extracellular. Beta-galactosidase, mucin-type O-glycans, extracellular, encoded by 220668.9.peg.2886 or (220668.9.peg.2899 and 220668.9.peg.2900).
- mucin-type O-glycan No 106 + H2O → mucin-type O-glycan No 99 + D-Galactose in the extracellular. Alpha-galactosidase, mucin-type O-glycans, extracellular, encoded by 220668.9.peg.2901.
- mucin-type O-glycan No 99 + H2O → mucin-type O-glycan No 161 + D-Galactose in the extracellular. Beta-galactosidase, mucin-type O-glycans, extracellular, encoded by 220668.9.peg.2886 or (220668.9.peg.2899 and 220668.9.peg.2900).
- released mucin-type O-glycan No 195 + H2O → released mucin-type O-glycan No 22 + D-Galactose in the extracellular. Alpha-galactosidase, mucin-type O-glycans, extracellular, encoded by 220668.9.peg.2901.
- released mucin-type O-glycan No 196 + H2O → Beta-1,3-Galactose-N-acetylgalactosamine + D-Galactose in the extracellular. Alpha-galactosidase, mucin-type O-glycans, extracellular, encoded by 220668.9.peg.2901.
- Beta-1,3-Galactose-N-acetylgalactosamine + H2O → N-acetyl-D-galactosamine + D-Galactose in the extracellular. Beta-galactosidase, mucin-type O-glycans, extracellular, encoded by 220668.9.peg.2886 or (220668.9.peg.2899 and 220668.9.peg.2900).
- released mucin-type O-glycan No 31 + H2O → released mucin-type O-glycan No 26 + D-Galactose in the extracellular. Alpha-galactosidase, mucin-type O-glycans, extracellular, encoded by 220668.9.peg.2901.
- released mucin-type O-glycan No 35 + H2O → released mucin-type O-glycan No 69 + D-Galactose in the extracellular. Alpha-galactosidase, mucin-type O-glycans, extracellular, encoded by 220668.9.peg.2901.
- released mucin-type O-glycan No 36 + H2O → released mucin-type O-glycan No 70 + D-Galactose in the extracellular. Alpha-galactosidase, mucin-type O-glycans, extracellular, encoded by 220668.9.peg.2901.
- released mucin-type O-glycan No 70 + H2O → released mucin-type O-glycan No 145 + D-Galactose in the extracellular. Beta-galactosidase, mucin-type O-glycans, extracellular, encoded by 220668.9.peg.2886 or (220668.9.peg.2899 and 220668.9.peg.2900).
- released mucin-type O-glycan No 42 + H2O → released mucin-type O-glycan No 34 + D-Galactose in the extracellular. Alpha-galactosidase, mucin-type O-glycans, extracellular, encoded by 220668.9.peg.2901.
- released mucin-type O-glycan No 34 + H2O → released mucin-type O-glycan No 30 + D-Galactose in the extracellular. Alpha-galactosidase, mucin-type O-glycans, extracellular, encoded by 220668.9.peg.2901.
- released mucin-type O-glycan No 42 + H2O → released mucin-type O-glycan No 71 + D-Galactose in the extracellular. Alpha-galactosidase, mucin-type O-glycans, extracellular, encoded by 220668.9.peg.2901.
- released mucin-type O-glycan No 71 + H2O → released mucin-type O-glycan No 30 + D-Galactose in the extracellular. Alpha-galactosidase, mucin-type O-glycans, extracellular, encoded by 220668.9.peg.2901.
- released mucin-type O-glycan No 56 + H2O → released mucin-type O-glycan No 55 + D-Galactose in the extracellular. Alpha-galactosidase, mucin-type O-glycans, extracellular, encoded by 220668.9.peg.2901.
- mucin-type O-glycan No 107 + H2O → mucin-type O-glycan No 98 + D-Galactose in the extracellular. Alpha-galactosidase, mucin-type O-glycans, extracellular, encoded by 220668.9.peg.2901.
- mucin-type O-glycan No 98 + H2O → mucin-type O-glycan No 32 + D-Galactose in the extracellular. Beta-galactosidase, mucin-type O-glycans, extracellular, encoded by 220668.9.peg.2886 or (220668.9.peg.2899 and 220668.9.peg.2900).
- released mucin-type O-glycan No 90 + H2O → released mucin-type O-glycan No 27 + D-Galactose in the extracellular. Alpha-galactosidase, mucin-type O-glycans, extracellular, encoded by 220668.9.peg.2901.
- released mucin-type O-glycan No 27 + H2O → released mucin-type O-glycan No 142 + D-Galactose in the extracellular. Beta-galactosidase, mucin-type O-glycans, extracellular, encoded by 220668.9.peg.2886 or (220668.9.peg.2899 and 220668.9.peg.2900).
- released mucin-type O-glycan No 92 + H2O → released mucin-type O-glycan No 28 + D-Galactose in the extracellular. Alpha-galactosidase, mucin-type O-glycans, extracellular, encoded by 220668.9.peg.2901.
- released mucin-type O-glycan No 93 + H2O → released mucin-type O-glycan No 74 + D-Galactose in the extracellular. Alpha-galactosidase, mucin-type O-glycans, extracellular, encoded by 220668.9.peg.2901.
- released mucin-type O-glycan No 74 + H2O → released mucin-type O-glycan No 141 + D-Galactose in the extracellular. Beta-galactosidase, mucin-type O-glycans, extracellular, encoded by 220668.9.peg.2886 or (220668.9.peg.2899 and 220668.9.peg.2900).
- released mucin-type O-glycan No 141 + H2O → released mucin-type O-glycan No 182 + D-Galactose in the extracellular. Beta-galactosidase, mucin-type O-glycans, extracellular, encoded by 220668.9.peg.2886 or (220668.9.peg.2899 and 220668.9.peg.2900).
- released mucin-type O-glycan No 74 + H2O → released mucin-type O-glycan No 144 + D-Galactose in the extracellular. Beta-galactosidase, mucin-type O-glycans, extracellular, encoded by 220668.9.peg.2886 or (220668.9.peg.2899 and 220668.9.peg.2900).
- released mucin-type O-glycan No 144 + H2O → released mucin-type O-glycan No 182 + D-Galactose in the extracellular. Beta-galactosidase, mucin-type O-glycans, extracellular, encoded by 220668.9.peg.2886 or (220668.9.peg.2899 and 220668.9.peg.2900).
- Alpha-1,3-Galactose-N-acetylgalactosamine + H2O → N-acetyl-D-galactosamine + D-Galactose in the extracellular. Alpha-galactosidase, mucin-type O-glycans, extracellular, encoded by 220668.9.peg.2901.
- mucin-type O-glycan No 111 + H2O → mucin-type O-glycan No 79 + D-Galactose in the extracellular. Alpha-galactosidase, mucin-type O-glycans, extracellular, encoded by 220668.9.peg.2901.
- mucin-type O-glycan No 79 + H2O → Core 2 + D-Galactose in the extracellular. Beta-galactosidase, mucin-type O-glycans, extracellular, encoded by 220668.9.peg.2886 or (220668.9.peg.2899 and 220668.9.peg.2900).
- mucin-type O-glycan No 79 + H2O → mucin-type O-glycan No 148 + D-Galactose in the extracellular. Beta-galactosidase, mucin-type O-glycans, extracellular, encoded by 220668.9.peg.2886 or (220668.9.peg.2899 and 220668.9.peg.2900).
- mucin-type O-glycan No 148 + H2O → Core 6 + D-Galactose in the extracellular. Beta-galactosidase, mucin-type O-glycans, extracellular, encoded by 220668.9.peg.2886 or (220668.9.peg.2899 and 220668.9.peg.2900).
- mucin-type O-glycan No 114 + H2O → mucin-type O-glycan No 97 + D-Galactose in the extracellular. Alpha-galactosidase, mucin-type O-glycans, extracellular, encoded by 220668.9.peg.2901.
- mucin-type O-glycan No 97 + H2O → mucin-type O-glycan No 78 + D-Galactose in the extracellular. Alpha-galactosidase, mucin-type O-glycans, extracellular, encoded by 220668.9.peg.2901.
- mucin-type O-glycan No 78 + H2O → Core 2 + D-Galactose in the extracellular. Beta-galactosidase, mucin-type O-glycans, extracellular, encoded by 220668.9.peg.2886 or (220668.9.peg.2899 and 220668.9.peg.2900).
- mucin-type O-glycan No 78 + H2O → F1alpha + D-Galactose in the extracellular. Beta-galactosidase, mucin-type O-glycans, extracellular, encoded by 220668.9.peg.2886 or (220668.9.peg.2899 and 220668.9.peg.2900).
- mucin-type O-glycan No 97 + H2O → mucin-type O-glycan No 158 + D-Galactose in the extracellular. Beta-galactosidase, mucin-type O-glycans, extracellular, encoded by 220668.9.peg.2886 or (220668.9.peg.2899 and 220668.9.peg.2900).

Subsystem: Mucin O-glycan degradation